# Biosynthesis of cofactors - Escherichia coli DH1 (part 1 of 2)
KEGG pathway edh01240
Organism: Escherichia coli DH1 (Prokaryotes > Bacteria > Enterobacteria > Escherichia)
The steps and any description are KEGG's general ones. This genome's genes are matched to them by orthology.
Class: Pathway map

[Heme biosynthesis, plants and bacteria, glutamate => heme (module M00121, complete in this genome)]
1) L-Glutamate => L-Glutamyl-tRNA(Glu). tRNA(Glu) + L-Glutamate + ATP <=> L-Glutamyl-tRNA(Glu) + Diphosphate + AMP (R05578, EC 6.1.1.17). Catalysed by glutamyl-tRNA synthetase: EcDH1_1259.
2) L-Glutamyl-tRNA(Glu) => (S)-4-Amino-5-oxopentanoate. L-Glutamyl-tRNA(Glu) + NADPH + H+ <=> (S)-4-Amino-5-oxopentanoate + tRNA(Glu) + NADP+ (R04109, EC 1.2.1.70). Catalysed by glutamyl-tRNA reductase: EcDH1_2437.
3) (S)-4-Amino-5-oxopentanoate => 5-Aminolevulinate. 5-Aminolevulinate <=> (S)-4-Amino-5-oxopentanoate (R02272, EC 5.4.3.8). Catalysed by glutamate-1-semialdehyde 2,1-aminomutase: EcDH1_3448.
4) 5-Aminolevulinate => Porphobilinogen. 2 5-Aminolevulinate <=> Porphobilinogen + 2 H2O (R00036, EC 4.2.1.24). Catalysed by porphobilinogen synthase: EcDH1_3238.
5) Porphobilinogen => Hydroxymethylbilane. 4 Porphobilinogen + H2O <=> Hydroxymethylbilane + 4 Ammonia (R00084, EC 2.5.1.61). Catalysed by hydroxymethylbilane synthase: EcDH1_4174.
6) Hydroxymethylbilane => Uroporphyrinogen III. Hydroxymethylbilane <=> Uroporphyrinogen III + H2O (R03165, EC 4.2.1.75). Catalysed by uroporphyrinogen-III synthase: EcDH1_4175.
7) Uroporphyrinogen III => Coproporphyrinogen III. Uroporphyrinogen III <=> Coproporphyrinogen III + 4 CO2 (R03197, EC 4.1.1.37). Catalysed by uroporphyrinogen decarboxylase: EcDH1_3997.
8) Coproporphyrinogen III => Protoporphyrinogen IX. Coproporphyrinogen III + Oxygen <=> Protoporphyrinogen IX + 2 CO2 + 2 H2O (R03220, EC 1.3.3.3). Catalysed by coproporphyrinogen III oxidase: EcDH1_1225. Alternatively: Coproporphyrinogen III + 2 S-Adenosyl-L-methionine <=> Protoporphyrinogen IX + 2 CO2 + 2 L-Methionine + 2 5'-Deoxyadenosine (R06895, EC 1.3.98.3). Catalysed by oxygen-independent coproporphyrinogen III oxidase: EcDH1_4120.
9) Protoporphyrinogen IX => Protoporphyrin. Protoporphyrinogen IX + 3 Quinone <=> Protoporphyrin + 3 Hydroquinone (R09489, EC 1.3.5.3). Catalysed by menaquinone-dependent protoporphyrinogen oxidase: EcDH1_4131.
10) Protoporphyrin => Heme. Protoporphyrin + Fe2+ <=> Heme + 2 H+ (R00310, EC 4.98.1.1). Catalysed by protoporphyrin/coproporphyrin ferrochelatase: EcDH1_3135.

[Riboflavin biosynthesis, plants and bacteria, GTP => riboflavin/FMN/FAD (module M00125, complete in this genome)]
1) GTP => 2,5-Diamino-6-(5-phospho-D-ribosylamino)pyrimidin-4(3H)-one. GTP + 4 H2O <=> Formate + 2,5-Diamino-6-(5-phospho-D-ribosylamino)pyrimidin-4(3H)-one + 2 Orthophosphate (R00425, EC 3.5.4.25). Catalysed by GTP cyclohydrolase II: EcDH1_2370.
2) 2,5-Diamino-6-(5-phospho-D-ribosylamino)pyrimidin-4(3H)-one => 5-Amino-6-(5'-phosphoribosylamino)uracil. 2,5-Diamino-6-(5-phospho-D-ribosylamino)pyrimidin-4(3H)-one + H2O <=> 5-Amino-6-(5'-phosphoribosylamino)uracil + Ammonia (R03459, EC 3.5.4.26). Catalysed by diaminohydroxyphosphoribosylaminopyrimidine deaminase / 5-amino-6-(5-phosphoribosylamino)uracil reductase: EcDH1_3195.
3) 5-Amino-6-(5'-phosphoribosylamino)uracil => 5-Amino-6-(5'-phospho-D-ribitylamino)uracil. 5-Amino-6-(5'-phospho-D-ribitylamino)uracil + NADP+ <=> 5-Amino-6-(5'-phosphoribosylamino)uracil + NADPH + H+ (R03458, EC 1.1.1.193). Catalysed by diaminohydroxyphosphoribosylaminopyrimidine deaminase / 5-amino-6-(5-phosphoribosylamino)uracil reductase: EcDH1_3195.
4) 5-Amino-6-(5'-phospho-D-ribitylamino)uracil => 5-Amino-6-(1-D-ribitylamino)uracil. 5-Amino-6-(5'-phospho-D-ribitylamino)uracil + H2O <=> 5-Amino-6-(1-D-ribitylamino)uracil + Orthophosphate (R07280, EC 3.1.3.104). Catalysed by FMN hydrolase / 5-amino-6-(5-phospho-D-ribitylamino)uracil phosphatase: EcDH1_2798; FMN hydrolase / 5-amino-6-(5-phospho-D-ribitylamino)uracil phosphatase: EcDH1_4167.
5) New starting compound: D-Ribulose 5-phosphate => L-3,4-Dihydroxybutan-2-one 4-phosphate. D-Ribulose 5-phosphate <=> L-3,4-Dihydroxybutan-2-one 4-phosphate + Formate (R07281, EC 4.1.99.12). Catalysed by 3,4-dihydroxy 2-butanone 4-phosphate synthase: EcDH1_0659.
6) 5-Amino-6-(1-D-ribitylamino)uracil + L-3,4-Dihydroxybutan-2-one 4-phosphate => 6,7-Dimethyl-8-(D-ribityl)lumazine. 5-Amino-6-(1-D-ribitylamino)uracil + L-3,4-Dihydroxybutan-2-one 4-phosphate <=> 6,7-Dimethyl-8-(D-ribityl)lumazine + 2 H2O + Orthophosphate (R04457, EC 2.5.1.78). Catalysed by 6,7-dimethyl-8-ribityllumazine synthase: EcDH1_3194.
7) 6,7-Dimethyl-8-(D-ribityl)lumazine => Riboflavin. 2 6,7-Dimethyl-8-(D-ribityl)lumazine <=> Riboflavin + 5-Amino-6-(1-D-ribitylamino)uracil (R00066, EC 2.5.1.9). Catalysed by riboflavin synthase: EcDH1_1978.
8) Riboflavin => FMN. ATP + Riboflavin <=> ADP + FMN (R00549, EC 2.7.1.26). Catalysed by riboflavin kinase / FMN adenylyltransferase: EcDH1_3574.
9) FMN => FAD. ATP + FMN <=> Diphosphate + FAD (R00161, EC 2.7.7.2). Catalysed by riboflavin kinase / FMN adenylyltransferase: EcDH1_3574.

[Menaquinone biosynthesis, chorismate (+ polyprenyl-PP) => menaquinol (module M00116, complete in this genome)]
1) Chorismate <=> Isochorismate (R01717, EC 5.4.4.2). Catalysed by menaquinone-specific isochorismate synthase: EcDH1_1392.
2) Isochorismate => 2-Succinyl-5-enolpyruvyl-6-hydroxy-3-cyclohexene-1-carboxylate. Isochorismate + 2-Oxoglutarate <=> 2-Succinyl-5-enolpyruvyl-6-hydroxy-3-cyclohexene-1-carboxylate + CO2 (R08165, EC 2.2.1.9). Catalysed by 2-succinyl-5-enolpyruvyl-6-hydroxy-3-cyclohexene-1-carboxylate synthase: EcDH1_1393.
3) 2-Succinyl-5-enolpyruvyl-6-hydroxy-3-cyclohexene-1-carboxylate => (1R,6R)-6-Hydroxy-2-succinylcyclohexa-2,4-diene-1-carboxylate. 2-Succinyl-5-enolpyruvyl-6-hydroxy-3-cyclohexene-1-carboxylate <=> (1R,6R)-6-Hydroxy-2-succinylcyclohexa-2,4-diene-1-carboxylate + Pyruvate (R08166, EC 4.2.99.20). Catalysed by 2-succinyl-6-hydroxy-2,4-cyclohexadiene-1-carboxylate synthase: EcDH1_1394.
4) (1R,6R)-6-Hydroxy-2-succinylcyclohexa-2,4-diene-1-carboxylate => 2-Succinylbenzoate. 2-Succinylbenzoate + H2O <=> (1R,6R)-6-Hydroxy-2-succinylcyclohexa-2,4-diene-1-carboxylate (R04031, EC 4.2.1.113). Catalysed by o-succinylbenzoate synthase: EcDH1_1396.
5) 2-Succinylbenzoate => 2-Succinylbenzoyl-CoA. ATP + 2-Succinylbenzoate + CoA <=> AMP + Diphosphate + 2-Succinylbenzoyl-CoA (R04030, EC 6.2.1.26). Catalysed by o-succinylbenzoate---CoA ligase: EcDH1_1397.
6) 2-Succinylbenzoyl-CoA => 1,4-Dihydroxy-2-naphthoyl-CoA. 2-Succinylbenzoyl-CoA <=> 1,4-Dihydroxy-2-naphthoyl-CoA + H2O (R07263, EC 4.1.3.36). Catalysed by naphthoate synthase: EcDH1_1395.
7) 1,4-Dihydroxy-2-naphthoyl-CoA => 1,4-Dihydroxy-2-naphthoate. 1,4-Dihydroxy-2-naphthoyl-CoA + H2O <=> 1,4-Dihydroxy-2-naphthoate + CoA (R07262, EC 3.1.2.28). Catalysed by 1,4-dihydroxy-2-naphthoyl-CoA hydrolase: EcDH1_1956.
8) 1,4-Dihydroxy-2-naphthoate + all-trans-Polyprenyl diphosphate => Demethylmenaquinol. all-trans-Polyprenyl diphosphate + 1,4-Dihydroxy-2-naphthoate <=> Demethylmenaquinol + Diphosphate + CO2 (R10757, EC 2.5.1.74). Catalysed by 1,4-dihydroxy-2-naphthoate polyprenyltransferase: EcDH1_4055.
9) Demethylmenaquinol => Menaquinol. Demethylmenaquinol + S-Adenosyl-L-methionine <=> Menaquinol + S-Adenosyl-L-homocysteine (R09736, EC 2.1.1.163). Catalysed by demethylmenaquinone methyltransferase / 2-methoxy-6-polyprenyl-1,4-benzoquinol methylase: EcDH1_4146.

[Ubiquinone biosynthesis, prokaryotes, chorismate (+ polyprenyl-PP) => ubiquinol (module M00117, complete in this genome)]
1) Chorismate <=> 4-Hydroxybenzoate. 4-Hydroxybenzoate + Pyruvate <=> Chorismate (R01302, EC 4.1.3.40). Catalysed by chorismate lyase: EcDH1_3954.
2) 4-Hydroxybenzoate + all-trans-Polyprenyl diphosphate => 4-Hydroxy-3-polyprenylbenzoate. all-trans-Polyprenyl diphosphate + 4-Hydroxybenzoate <=> 4-Hydroxy-3-polyprenylbenzoate + Diphosphate (R05000, EC 2.5.1.39). Catalysed by 4-hydroxybenzoate polyprenyltransferase: EcDH1_3953.
3) 4-Hydroxy-3-polyprenylbenzoate => 2-Polyprenylphenol. 2-Polyprenylphenol + CO2 <=> 4-Hydroxy-3-polyprenylbenzoate (R04985, EC 4.1.1.98). Catalysed by 4-hydroxy-3-polyprenylbenzoate decarboxylase: EcDH1_4138; flavin prenyltransferase: EcDH1_1345.
4) 2-Polyprenylphenol => 2-Polyprenyl-6-hydroxyphenol. 2-Polyprenylphenol + NADPH + H+ + Oxygen <=> 2-Polyprenyl-6-hydroxyphenol + NADP+ + H2O (R08768, EC 1.14.13.240). Catalysed by 2-polyprenylphenol 6-hydroxylase: EcDH1_0786.
5) 2-Polyprenyl-6-hydroxyphenol => 2-Polyprenyl-6-methoxyphenol. 2-Polyprenyl-6-hydroxyphenol + S-Adenosyl-L-methionine <=> 2-Polyprenyl-6-methoxyphenol + S-Adenosyl-L-homocysteine (R08769, EC 2.1.1.222). Catalysed by 2-polyprenyl-6-hydroxyphenyl methylase / 3-demethylubiquinone-9 3-methyltransferase: EcDH1_1427.
6) 2-Polyprenyl-6-methoxyphenol => 2-Methoxy-6-all-trans-polyprenyl-1,4-benzoquinol. 2-Polyprenyl-6-methoxyphenol + Oxygen <=> 2-Methoxy-6-all-trans-polyprenyl-1,4-benzoquinol + H2O (R12658, EC 1.14.13.-). Catalysed by 2-octaprenyl-6-methoxyphenol hydroxylase: EcDH1_0785.
7) 2-Methoxy-6-all-trans-polyprenyl-1,4-benzoquinol => 5-Methoxy-2-methyl-3-(all-trans-polyprenyl)benzene-1,4-diol. S-Adenosyl-L-methionine + 2-Methoxy-6-all-trans-polyprenyl-1,4-benzoquinol <=> S-Adenosyl-L-homocysteine + 5-Methoxy-2-methyl-3-(all-trans-polyprenyl)benzene-1,4-diol (R09737, EC 2.1.1.201). Catalysed by demethylmenaquinone methyltransferase / 2-methoxy-6-polyprenyl-1,4-benzoquinol methylase: EcDH1_4146.
8) 5-Methoxy-2-methyl-3-(all-trans-polyprenyl)benzene-1,4-diol => 3-Demethylubiquinol. 5-Methoxy-2-methyl-3-(all-trans-polyprenyl)benzene-1,4-diol + Reduced acceptor + Oxygen <=> 3-Demethylubiquinol + Acceptor + H2O (R12067, EC 1.14.99.60). Catalysed by 3-demethoxyubiquinol 3-hydroxylase: EcDH1_2964.
9) 3-Demethylubiquinol => Ubiquinol. S-Adenosyl-L-methionine + 3-Demethylubiquinol <=> S-Adenosyl-L-homocysteine + Ubiquinol (R12657, EC 2.1.1.64). Catalysed by 2-polyprenyl-6-hydroxyphenyl methylase / 3-demethylubiquinone-9 3-methyltransferase: EcDH1_1427.

[Tetrahydrofolate biosynthesis, GTP => THF (module M00126, complete in this genome)]
1) GTP => Formamidopyrimidine nucleoside triphosphate. GTP + H2O <=> Formamidopyrimidine nucleoside triphosphate (R00428, EC 3.5.4.16). Catalysed by GTP cyclohydrolase IA: EcDH1_1505.
2) Formamidopyrimidine nucleoside triphosphate => 2,5-Diaminopyrimidine nucleoside triphosphate. Formamidopyrimidine nucleoside triphosphate + H2O <=> 2,5-Diaminopyrimidine nucleoside triphosphate + Formate (R05046, EC 3.5.4.16). Catalysed by GTP cyclohydrolase IA: EcDH1_1505.
3) 2,5-Diaminopyrimidine nucleoside triphosphate <=> 2,5-Diamino-6-(5'-triphosphoryl-3',4'-trihydroxy-2'-oxopentyl)-amino-4-oxopyrimidine (R05048, EC 3.5.4.16). Catalysed by GTP cyclohydrolase IA: EcDH1_1505.
4) 2,5-Diamino-6-(5'-triphosphoryl-3',4'-trihydroxy-2'-oxopentyl)-amino-4-oxopyrimidine => 7,8-Dihydroneopterin 3'-triphosphate. 7,8-Dihydroneopterin 3'-triphosphate + H2O <=> 2,5-Diamino-6-(5'-triphosphoryl-3',4'-trihydroxy-2'-oxopentyl)-amino-4-oxopyrimidine (R04639, EC 3.5.4.16). Catalysed by GTP cyclohydrolase IA: EcDH1_1505.
5) 7,8-Dihydroneopterin 3'-triphosphate => Dihydroneopterin phosphate. 7,8-Dihydroneopterin 3'-triphosphate + H2O <=> Dihydroneopterin phosphate + Diphosphate (R04638, EC 3.6.1.67). Catalysed by dihydroneopterin triphosphate diphosphatase: EcDH1_1775.
6) Dihydroneopterin phosphate => 7,8-Dihydroneopterin. Reaction R04621. No gene is listed for this step.
Alternative to steps 5-6: 7,8-Dihydroneopterin 3'-triphosphate => 7,8-Dihydroneopterin. 7,8-Dihydroneopterin 3'-triphosphate + 3 H2O <=> 7,8-Dihydroneopterin + 3 Orthophosphate (R04620, EC 3.1.3.1). Catalysed by alkaline phosphatase: EcDH1_3225.
7) 7,8-Dihydroneopterin => 6-(Hydroxymethyl)-7,8-dihydropterin. 7,8-Dihydroneopterin <=> Glycolaldehyde + 6-(Hydroxymethyl)-7,8-dihydropterin (R03504, EC 4.1.2.25). Catalysed by 7,8-dihydroneopterin aldolase/epimerase/oxygenase: EcDH1_0642.
8) 6-(Hydroxymethyl)-7,8-dihydropterin => 6-Hydroxymethyl-7,8-dihydropterin diphosphate. ATP + 6-(Hydroxymethyl)-7,8-dihydropterin <=> AMP + 6-Hydroxymethyl-7,8-dihydropterin diphosphate (R03503, EC 2.7.6.3). Catalysed by 2-amino-4-hydroxy-6-hydroxymethyldihydropteridine diphosphokinase: EcDH1_3460.
9) From the product of step 7: 6-(Hydroxymethyl)-7,8-dihydropterin => Dihydropteroate. 6-(Hydroxymethyl)-7,8-dihydropterin + 4-Aminobenzoate <=> Dihydropteroate + H2O (R03066, EC 2.5.1.15). Catalysed by dihydropteroate synthase: EcDH1_0530.
10) From the product of step 8: 6-Hydroxymethyl-7,8-dihydropterin diphosphate => Dihydropteroate. 6-Hydroxymethyl-7,8-dihydropterin diphosphate + 4-Aminobenzoate <=> Diphosphate + Dihydropteroate (R03067, EC 2.5.1.15). Catalysed by dihydropteroate synthase: EcDH1_0530.
11) Dihydropteroate => Dihydrofolate. ATP + Dihydropteroate + L-Glutamate <=> ADP + Orthophosphate + Dihydrofolate (R02237, EC 6.3.2.12, 6.3.2.17). Catalysed by dihydrofolate synthase / folylpolyglutamate synthase: EcDH1_1341.
12) Dihydrofolate <=> Tetrahydrofolate. Tetrahydrofolate + NAD+ <=> Dihydrofolate + NADH + H+ (R00936, EC 1.5.1.3). Catalysed by dihydrofolate reductase: EcDH1_3551. Alternatively: Tetrahydrofolate + NADP+ <=> Dihydrofolate + NADPH + H+ (R00939, EC 1.5.1.3). Catalysed by dihydrofolate reductase: EcDH1_3551.

[Thiamine biosynthesis, prokaryotes, AIR (+ DXP/tyrosine) => TMP/TPP (module M00127, complete in this genome)]
1) Sulfur-carrier protein => Adenylyl-[sulfur-carrier protein]. Sulfur-carrier protein + ATP <=> Adenylyl-[sulfur-carrier protein] + Diphosphate (R07459, EC 2.7.7.73). Catalysed by sulfur carrier protein ThiS adenylyltransferase: EcDH1_4002.
2) Adenylyl-[sulfur-carrier protein] => Thiocarboxy-[sulfur-carrier protein]. [Enzyme]-S-sulfanylcysteine + Adenylyl-[sulfur-carrier protein] + Reduced acceptor <=> AMP + Thiocarboxy-[sulfur-carrier protein] + [Enzyme]-cysteine + Acceptor (R07461, EC 2.8.1.4). Catalysed by tRNA uracil 4-sulfurtransferase: EcDH1_3186.
3) New starting compound: L-Tyrosine => Iminoglycine. L-Tyrosine + S-Adenosyl-L-methionine + Reduced acceptor <=> Iminoglycine + 4-Cresol + 5'-Deoxyadenosine + L-Methionine + Acceptor (R10246, EC 4.1.99.19). Catalysed by 2-iminoacetate synthase: EcDH1_4005.
4) 1-Deoxy-D-xylulose 5-phosphate + Iminoglycine + Thiocarboxy-[sulfur-carrier protein] => 2-[(2R,5Z)-2-Carboxy-4-methylthiazol-5(2H)-ylidene]ethyl phosphate. 1-Deoxy-D-xylulose 5-phosphate + Iminoglycine + Thiocarboxy-[sulfur-carrier protein] <=> 2-[(2R,5Z)-2-Carboxy-4-methylthiazol-5(2H)-ylidene]ethyl phosphate + Sulfur-carrier protein + 2 H2O (R10247, EC 2.8.1.10). Catalysed by thiazole synthase: EcDH1_4004.
5) 2-[(2R,5Z)-2-Carboxy-4-methylthiazol-5(2H)-ylidene]ethyl phosphate => 2-(2-Carboxy-4-methylthiazol-5-yl)ethyl phosphate. Reaction R09977. No gene is listed for this step.
6) New starting compound: Aminoimidazole ribotide => 4-Amino-2-methyl-5-(phosphooxymethyl)pyrimidine. Aminoimidazole ribotide + S-Adenosyl-L-methionine <=> 4-Amino-2-methyl-5-(phosphooxymethyl)pyrimidine + 5'-Deoxyadenosine + L-Methionine + Formate + CO (R03472, EC 4.1.99.17). Catalysed by phosphomethylpyrimidine synthase: EcDH1_4000.
7) 4-Amino-2-methyl-5-(phosphooxymethyl)pyrimidine => 4-Amino-5-hydroxymethyl-2-methylpyrimidine diphosphate. ATP + 4-Amino-2-methyl-5-(phosphooxymethyl)pyrimidine <=> ADP + 4-Amino-5-hydroxymethyl-2-methylpyrimidine diphosphate (R04509, EC 2.7.4.7). Catalysed by hydroxymethylpyrimidine/phosphomethylpyrimidine kinase: EcDH1_1554.
8) 4-Amino-5-hydroxymethyl-2-methylpyrimidine diphosphate + 2-(2-Carboxy-4-methylthiazol-5-yl)ethyl phosphate => Thiamin monophosphate. 4-Amino-5-hydroxymethyl-2-methylpyrimidine diphosphate + 2-(2-Carboxy-4-methylthiazol-5-yl)ethyl phosphate <=> Thiamin monophosphate + Diphosphate + CO2 (R10712, EC 2.5.1.3). Catalysed by thiamine-phosphate pyrophosphorylase: EcDH1_4001.
9) Thiamin monophosphate => Thiamin diphosphate. ATP + Thiamin monophosphate <=> ADP + Thiamin diphosphate (R00617, EC 2.7.4.16). Catalysed by thiamine-monophosphate kinase: EcDH1_3192.

[Siroheme biosynthesis, glutamyl-tRNA => siroheme (module M00846, complete in this genome)]
1) L-Glutamyl-tRNA(Glu) => (S)-4-Amino-5-oxopentanoate. Reaction R04109 (EcDH1_2437), as in step 2 of module M00121.
2) (S)-4-Amino-5-oxopentanoate => 5-Aminolevulinate. Reaction R02272 (EcDH1_3448), as in step 3 of module M00121.
3) 5-Aminolevulinate => Porphobilinogen. Reaction R00036 (EcDH1_3238), as in step 4 of module M00121.
4) Porphobilinogen => Hydroxymethylbilane. Reaction R00084 (EcDH1_4174), as in step 5 of module M00121.
5) Hydroxymethylbilane => Uroporphyrinogen III. Reaction R03165 (EcDH1_4175), as in step 6 of module M00121.
6) Uroporphyrinogen III => Precorrin 2. 2 S-Adenosyl-L-methionine + Uroporphyrinogen III <=> 2 S-Adenosyl-L-homocysteine + Precorrin 2 (R03194, EC 2.1.1.107). Catalysed by uroporphyrin-III C-methyltransferase / precorrin-2 dehydrogenase / sirohydrochlorin ferrochelatase: EcDH1_0344; uroporphyrin-III C-methyltransferase: EcDH1_4176.
7) Precorrin 2 => Sirohydrochlorin. Precorrin 2 + NAD+ <=> Sirohydrochlorin + NADH + H+ (R03947, EC 1.3.1.76). Catalysed by uroporphyrin-III C-methyltransferase / precorrin-2 dehydrogenase / sirohydrochlorin ferrochelatase: EcDH1_0344.
8) Sirohydrochlorin => Siroheme. Siroheme + 2 H+ <=> Fe2+ + Sirohydrochlorin (R02864, EC 4.99.1.4). Catalysed by uroporphyrin-III C-methyltransferase / precorrin-2 dehydrogenase / sirohydrochlorin ferrochelatase: EcDH1_0344.

[Ubiquinone biosynthesis, O2-independent, prokaryotes, chorismate (+ polyprenyl-PP) => ubiquinol (module M00989, complete in this genome)]
1) Chorismate <=> 4-Hydroxybenzoate. Reaction R01302 (EcDH1_3954), as in step 1 of module M00117.
2) 4-Hydroxybenzoate + all-trans-Polyprenyl diphosphate => 4-Hydroxy-3-polyprenylbenzoate. Reaction R05000 (EcDH1_3953), as in step 2 of module M00117.
3) 4-Hydroxy-3-polyprenylbenzoate => 2-Polyprenylphenol. Reaction R04985 (EcDH1_4138, EcDH1_1345), as in step 3 of module M00117.
4) 2-Polyprenylphenol => 2-Polyprenyl-6-hydroxyphenol. 2-Polyprenylphenol + Prephenate + Acceptor <=> 2-Polyprenyl-6-hydroxyphenol + Phenylpyruvate + CO2 + Reduced acceptor (R13439, EC 1.97.1.15). Catalysed by 2-(all-trans-polyprenyl)phenol 6-hydroxylase (prephenate) UbiU: EcDH1_0547; 2-(all-trans-polyprenyl)phenol 6-hydroxylase (prephenate) UbiV: EcDH1_0546.
5) 2-Polyprenyl-6-hydroxyphenol => 2-Polyprenyl-6-methoxyphenol. Reaction R08769 (EcDH1_1427), as in step 5 of module M00117.
6) 2-Polyprenyl-6-methoxyphenol => 2-Methoxy-6-all-trans-polyprenyl-1,4-benzoquinol. 2-Polyprenyl-6-methoxyphenol + Prephenate + Acceptor <=> 2-Methoxy-6-all-trans-polyprenyl-1,4-benzoquinol + Phenylpyruvate + CO2 + Reduced acceptor (R13440, EC 1.97.1.15). Catalysed by 2-(all-trans-polyprenyl)phenol 6-hydroxylase (prephenate) UbiU: EcDH1_0547; 2-(all-trans-polyprenyl)phenol 6-hydroxylase (prephenate) UbiV: EcDH1_0546.
7) 2-Methoxy-6-all-trans-polyprenyl-1,4-benzoquinol => 5-Methoxy-2-methyl-3-(all-trans-polyprenyl)benzene-1,4-diol. Reaction R09737 (EcDH1_4146), as in step 7 of module M00117.
8) 5-Methoxy-2-methyl-3-(all-trans-polyprenyl)benzene-1,4-diol => 3-Demethylubiquinol. 5-Methoxy-2-methyl-3-(all-trans-polyprenyl)benzene-1,4-diol + Prephenate + Acceptor <=> 3-Demethylubiquinol + Phenylpyruvate + CO2 + Reduced acceptor (R13441, EC 1.97.1.15). Catalysed by 2-(all-trans-polyprenyl)phenol 6-hydroxylase (prephenate) UbiU: EcDH1_0547; 2-(all-trans-polyprenyl)phenol 6-hydroxylase (prephenate) UbiV: EcDH1_0546.
9) 3-Demethylubiquinol => Ubiquinol. Reaction R12657 (EcDH1_1427), as in step 9 of module M00117.

[Pyridoxal phosphate biosynthesis, erythrose-4P => pyridoxal-P (module M00124, complete in this genome)]
1) D-Erythrose 4-phosphate <=> 4-Phospho-D-erythronate. D-Erythrose 4-phosphate + NAD+ + H2O <=> 4-Phospho-D-erythronate + NADH + H+ (R01825, EC 1.2.1.72). Catalysed by D-erythrose 4-phosphate dehydrogenase: EcDH1_0766.
2) 4-Phospho-D-erythronate <=> 2-Oxo-3-hydroxy-4-phosphobutanoate. 4-Phospho-D-erythronate + NAD+ <=> 2-Oxo-3-hydroxy-4-phosphobutanoate + NADH + H+ (R04210, EC 1.1.1.290). Catalysed by erythronate-4-phosphate dehydrogenase: EcDH1_1336.
3) 2-Oxo-3-hydroxy-4-phosphobutanoate <=> O-Phospho-4-hydroxy-L-threonine. O-Phospho-4-hydroxy-L-threonine + 2-Oxoglutarate <=> 2-Oxo-3-hydroxy-4-phosphobutanoate + L-Glutamate (R05085, EC 2.6.1.52). Catalysed by phosphoserine aminotransferase: EcDH1_2736.
4) O-Phospho-4-hydroxy-L-threonine => 2-Amino-3-oxo-4-phosphonooxybutyrate. O-Phospho-4-hydroxy-L-threonine + NAD+ <=> 2-Amino-3-oxo-4-phosphonooxybutyrate + NADH + H+ (R05681, EC 1.1.1.262). Catalysed by 4-hydroxythreonine-4-phosphate dehydrogenase: EcDH1_3547.
5) 2-Amino-3-oxo-4-phosphonooxybutyrate => 3-Amino-2-oxopropyl phosphate. 2-Amino-3-oxo-4-phosphonooxybutyrate <=> 3-Amino-2-oxopropyl phosphate + CO2 (R07406, EC 1.1.1.262). Catalysed by 4-hydroxythreonine-4-phosphate dehydrogenase: EcDH1_3547.
6) 3-Amino-2-oxopropyl phosphate => Pyridoxine phosphate. 3-Amino-2-oxopropyl phosphate + 1-Deoxy-D-xylulose 5-phosphate <=> Pyridoxine phosphate + Orthophosphate + 2 H2O (R05838, EC 2.6.99.2). Catalysed by pyridoxine 5-phosphate synthase: EcDH1_1104.
7) Pyridoxine phosphate => Pyridoxal phosphate. Pyridoxine phosphate + Oxygen <=> Hydrogen peroxide + Pyridoxal phosphate (R00278, EC 1.4.3.5). Catalysed by pyridoxamine 5'-phosphate oxidase: EcDH1_2002.

[De novo pyrimidine biosynthesis, glutamine (+ PRPP) => UMP (module M00051, complete in this genome)]
1) L-Glutamine => Carbamoyl phosphate. 2 ATP + L-Glutamine + HCO3- + H2O <=> 2 ADP + Orthophosphate + L-Glutamate + Carbamoyl phosphate (R00575, EC 6.3.5.5). Catalysed by carbamoyl-phosphate synthase large subunit: EcDH1_3566; carbamoyl-phosphate synthase small subunit: EcDH1_3567.
2) Carbamoyl phosphate => N-Carbamoyl-L-aspartate. Carbamoyl phosphate + L-Aspartate <=> Orthophosphate + N-Carbamoyl-L-aspartate (R01397, EC 2.1.3.2). Catalysed by aspartate carbamoyltransferase catalytic subunit: EcDH1_3749; aspartate carbamoyltransferase regulatory subunit: EcDH1_3750.
3) N-Carbamoyl-L-aspartate => (S)-Dihydroorotate. (S)-Dihydroorotate + H2O <=> N-Carbamoyl-L-aspartate (R01993, EC 3.5.2.3). Catalysed by dihydroorotase: EcDH1_2584.
4) (S)-Dihydroorotate => Orotate. (S)-Dihydroorotate + Quinone <=> Orotate + Hydroquinone (R01868, EC 1.3.5.2). Catalysed by dihydroorotate dehydrogenase: EcDH1_2698.
5) Orotate + 5-Phospho-alpha-D-ribose 1-diphosphate => Orotidine 5'-phosphate. Orotidine 5'-phosphate + Diphosphate <=> Orotate + 5-Phospho-alpha-D-ribose 1-diphosphate (R01870, EC 2.4.2.10). Catalysed by orotate phosphoribosyltransferase: EcDH1_0063.
6) Orotidine 5'-phosphate => UMP. Orotidine 5'-phosphate <=> UMP + CO2 (R00965, EC 4.1.1.23). Catalysed by orotidine-5'-phosphate decarboxylase: EcDH1_2366.

[Pyrimidine ribonucleotide biosynthesis, UMP => UDP/UTP,CDP/CTP (module M00052, complete in this genome)]
1) UMP <=> UDP. ATP + UMP <=> ADP + UDP (R00158, EC 2.7.4.22). Catalysed by uridylate kinase: EcDH1_3432.
